Unconfirmed_Organism:_Clostridioides_difficile_630_SEED_model (opencobra/COBRA.papers): Phenylalanine metabolism
Organism: Clostridioides difficile 630
5 reactions and 13 genes.
The model file names no subsystems; reactions are grouped by the subsystem or pathway that their identifiers have in BiGG, VMH, KEGG or MetaCyc, so a group may be only a fragment of its pathway.

1. acetaldehyde:NAD+ oxidoreductase (CoA-acetylating), EC 1.2.1.10
   NAD + CoA + Acetaldehyde ⇌ NADH + Acetyl-CoA + H+  (cytosol_0)
   Genes: WP_011861390.1 or (CDIF630_RS02285 or CDIF630_RS10665 or CDIF630_RS12995 or CDIF630_RS16295)

2. 2 Hydroxy 6 oxonona 2 4 diene 1 9 dioate succinylhydrolase, EC 3.7.1.-, 3.7.1.14
   H2O + 2-Hydroxy-6-oxonona-2,4-diene-1,9-dioate → Succinate + H+ + Oxopent-4-enoate  (cytosol_0)
   Genes: CDIF630_RS18745

3. 2-hydroxy-6-ketononotrienedioate hydrolase, EC 3.7.1.-, 3.7.1.14
   H2O + 2-Hydroxy-6-ketononatrienedioate → H+ + Fumarate + Oxopent-4-enoate  (cytosol_0)
   Genes: CDIF630_RS18745

4. L-Phenylalanine:2-oxoglutarate aminotransferase, EC 2.6.1.1, 2.6.1.5, 2.6.1.57
   2-Oxoglutarate + L-Phenylalanine ⇌ L-Glutamate + Phenylpyruvate  (cytosol_0)
   Genes: (CDIF630_RS13195 or CDIF630_RS15520) or ((CDIF630_RS13820 or CDIF630_RS12255) and (CDIF630_RS08680 or KNZ77_RS12310 [WP_011861572.1]))

5. phenylpyruvate carboxy lyase phenylacetaldehyde forming, EC 4.1.1.-, 4.1.1.43, 4.1.4.3
   H+ + Phenylpyruvate ⇌ CO2 + alpha-Tolualdehyde  (cytosol_0)
   Genes: aspD [WP_004454813.1]

Genes: aspD, WP_011861390.1, CDIF630_RS02285, CDIF630_RS10665, CDIF630_RS12995, CDIF630_RS16295, CDIF630_RS18745, CDIF630_RS13195, CDIF630_RS15520, CDIF630_RS13820, CDIF630_RS12255, CDIF630_RS08680, KNZ77_RS12310